Purine and Pyrimidine Biosynthesis in Burkholderia sp. BT03
Subsystem of Burkholderia_sp._BT03_proteins_newids (pranjan77/syncom_tests), a genome-scale metabolic model of Burkholderia sp. BT03. It holds 11 reactions and 19 genes.
The model file names no subsystems; reactions are grouped by the subsystem or pathway that their identifiers have in BiGG, VMH, KEGG or MetaCyc, so a group may be only a fragment of its pathway.

1. Aminoimidazole riboside kinase
   Aminoimidazole-riboside + ATP -> ADP + 5-amino-1-(5-phospho-D-ribosyl)imidazole + 3 H+  (cytosol)
   Genes: Burkholderia_sp__BT03_B5Z53_RS33605

2. Aspartate carbamoyltransferase, EC 2.1.3.2
   L-Aspartate + Carbamoyl phosphate -> N-Carbamoyl-L-aspartate + H+ + Phosphate  (cytosol)
   Genes: Burkholderia_sp__BT03_B5Z53_RS20245 or (Burkholderia_sp__BT03_B5Z53_RS28605 and Burkholderia_sp__BT03_B5Z53_RS28610)

3. Dihydroorotase, EC 3.5.2.3
   (S)-Dihydroorotate + H2O <-> N-Carbamoyl-L-aspartate + H+  (cytosol)
   Genes: Burkholderia_sp__BT03_B5Z53_RS20245 or Burkholderia_sp__BT03_B5Z53_RS23265 or Burkholderia_sp__BT03_B5Z53_RS29750 or Burkholderia_sp__BT03_B5Z53_RS48040

4. MNXR70450
   H2O + NAD+ + Uracil <-> Barbiturate + H+ + NADH  (cytosol)

5. Dihydoorotic acid dehydrogenase (quinone8)
   (S)-Dihydroorotate + Ubiquinone-8 -> Orotate + Ubiquinol-8  (cytosol)
   Genes: Burkholderia_sp__BT03_B5Z53_RS24555

6. Orotate phosphoribosyltransferase, EC 2.4.2.10
   Orotidine 5'-phosphate + Diphosphate <-> Orotate + 5-Phospho-alpha-D-ribose 1-diphosphate  (cytosol)
   Genes: Burkholderia_sp__BT03_B5Z53_RS31425

7. Dihydoorotic acid dehydrogenase  irreversible, EC 1.3.99.11
   (S)-Dihydroorotate + O2 -> Hydrogen peroxide + Orotate  (cytosol)
   Genes: Burkholderia_sp__BT03_B5Z53_RS43780 and Burkholderia_sp__BT03_B5Z53_RS43785

8. Phosphoribosylglycinamide formyltransferase, EC 2.1.2.2
   10-Formyltetrahydrofolate + N1-(5-Phospho-D-ribosyl)glycinamide <-> N2-Formyl-N1-(5-phospho-D-ribosyl)glycinamide + H+ + 5,6,7,8-Tetrahydrofolate  (cytosol)
   Genes: Burkholderia_sp__BT03_B5Z53_RS26555 or Burkholderia_sp__BT03_B5Z53_RS35845

9. Guanylate kinase  GMPdATP, EC 2.7.4.8
   DATP + GMP <-> DADP + GDP  (cytosol)
   Genes: Burkholderia_sp__BT03_B5Z53_RS36385

10. Orotidine-5'-phosphate decarboxylase, EC 4.1.1.23
   H+ + Orotidine 5'-phosphate -> CO2 + UMP  (cytosol)
   Genes: Burkholderia_sp__BT03_B5Z53_RS29965

11. YUMP synthetase
   Alpha-D-Ribose 5-phosphate + Uracil <-> H2O + Pseudouridine 5 phosphate  (cytosol)
   Genes: Burkholderia_sp__BT03_B5Z53_RS42420 or (Burkholderia_sp__BT03_B5Z53_RS24920 and Burkholderia_sp__BT03_B5Z53_RS35965 and Burkholderia_sp__BT03_B5Z53_RS37225)